One subsystem of Path2Models BMID000000142067, a genome-scale metabolic model of Thermococcus sp. CL1: 2 reactions and 1 gene.
The model assigns no subsystems; reactions are grouped by the KEGG pathway of their KEGG reaction, so a group may be only a fragment of its pathway. Arrows are two-way because the pipeline did not curate directions.

1. butanoyl-CoA:acetyl-CoA C-butanoyltransferase, EC 2.3.1.155, 2.3.1.16, 2.3.1.9
   CoA + 3-oxohexanoyl-CoA ⇌ acetyl-CoA(4-) + butanoyl-CoA  (intracellular)
   Genes: CL1_RS07290

2. Acetyl-CoA:acetyl-CoA C-acetyltransferase, EC 2.3.1.16, 2.3.1.9
   CoA + acetoacetyl-CoA(4-) ⇌ 2 acetyl-CoA(4-)  (intracellular)
   Genes: CL1_RS07290

Subsystem: Fatty acid degradation